nitrate reduction IV (dissimilatory) in an organism or community that the file does not name
Subsystem of DP (cumbof/muODE), a genome-scale metabolic model of an organism or community that the file does not name. It holds 3 reactions and 1 gene.

- 8 H+ + 6 Cytochrome c2+ + Nitrite -> 2 H2O + NH3 + 6 Cytochrome c3+ in the cytosol. ammonia:ferricytochrome-c oxidoreductase (EC 1.7.2.2), encoded by DS996359_1_115.
- 2 H+ [cytosol] + Nitrite [cytosol] + 3 methymenaquinol 7 [extracellular space] -> 2 H2O [cytosol] + NH3 [cytosol] + 3 methylmenaquinone 7 [extracellular space]. Nitrite Reductase (EC 1.7.2.2), encoded by DS996359_1_115.
- 2 H+ [cytosol] + Nitrite [cytosol] + 3 mql7 [extracellular space] -> 2 H2O [cytosol] + NH3 [cytosol] + 3 Menaquinone 7 [extracellular space]. Nitrite Reductase (EC 1.7.2.2), encoded by DS996359_1_115.